Organism: Escherichia coli IAI1
Category: Metabolite Pathway / Metabolic
Propagated by homology from SMP0001906

Description:
The pathway can start in various spots. First step in this case starts with NADH interacting with a menaquinone oxidoreductase resulting in the release of a NADH and a hydrogen Ion, at the same time in the inner membrane a menaquinone interacts with 2 electrons and 2 hydrogen ions thus releasing a menaquinol. This allows for 4 hydrogen ions to be transferred from the cytosol to the periplasmic space. The menaquinol then interacts with a dimethyl sulfoxide reductase resulting in the release of 2 hydrogen ion and 2 electrons. At the same time dimethyl sulfoxide and 2 hydrogen ions interact with the enzyme resulting in the release of a dimethyl sulfide and a water molecule, this reaction happening in the periplasmic space. The second set of reactions starts with a hydrogen interacting with a menaquinone oxidoreductase resulting in the release of two electrons being released into the inner membrane which then react with with 2 hydrogen ion and a menaquinone to produce a menaquinol. This menaquinol then reacts with a trimethylamine N-oxide reductase following the same steps as mentioned before. The third set of reactions starts with with formate interacting with a formate dehydrogenase-O resulting in a release of carbon dioxide and a hydrogen ion, this releases 2 electrons that interact with a menaquinone and two hydrogen ions. This releases a menaquinol which then reacts with a trimethylamine N-oxide reductase following the same steps as mentioned before

References:
PMID 7690854, PMID 9205837, PMID 9278503, PMID 8366049, PMID 8157582

Pathway: Dimethyl Sulfoxide Electron Transfer (SMP0473660)